Pathway: Metabolic pathways - Serratia sp. AS12 (part 10 of 11)
KEGG pathway srs01100
Organism: Serratia sp. AS12 (Prokaryotes > Bacteria > Enterobacteria > Serratia)
Derived from the reference map by orthology, which does not show that the pathway is active here.

Further reactions:
* 2-Hydroxyhepta-2,4-dienedioate <=> 2,4-Dihydroxyhept-2-enedioate. 2-Hydroxyhepta-2,4-dienedioate + H2O <=> 2,4-Dihydroxyhept-2-enedioate (R06897, EC 4.2.1.-). Catalysed by 2-oxo-hept-3-ene-1,7-dioate hydratase: SerAS12_0566.
* 2-Oxohept-3-enedioate <=> 2,4-Dihydroxyhept-2-enedioate. 2-Oxohept-3-enedioate + H2O <=> 2,4-Dihydroxyhept-2-enedioate (R04132, EC 4.2.1.-). Catalysed by 2-oxo-hept-3-ene-1,7-dioate hydratase: SerAS12_0566.
* L-Ribulose 5-phosphate <=> L-Ribulose. ATP + L-Ribulose <=> ADP + L-Ribulose 5-phosphate (R02439, EC 2.7.1.16). Catalysed by L-ribulokinase: SerAS12_2194.
* S-(Hydroxymethyl)glutathione <=> S-Formylglutathione. S-(Hydroxymethyl)glutathione + NAD+ <=> S-Formylglutathione + NADH + H+ (R06983, EC 1.1.1.284). Catalysed by S-(hydroxymethyl)glutathione dehydrogenase / alcohol dehydrogenase: SerAS12_1526.
* S-Formylglutathione <=> Formate. S-Formylglutathione + H2O <=> Formate + Glutathione (R00527, EC 3.1.2.12). Catalysed by S-formylglutathione hydrolase: SerAS12_1525.
* Trimethylamine <=> Trimethylamine N-oxide. Trimethylamine + 2 Ferricytochrome c + H2O <=> Trimethylamine N-oxide + 2 Ferrocytochrome c + 2 H+ (R02560, EC 1.7.2.3). Catalysed by trimethylamine-N-oxide reductase (cytochrome c): SerAS12_3375.
* D-Galacturonate <=> D-Galactaro-1,5-lactone. D-Galacturonate + NAD+ <=> D-Galactaro-1,5-lactone + NADH + H+ (R10841, EC 1.1.1.203). Catalysed by uronate dehydrogenase: SerAS12_0085.
* Molybdoenzyme molybdenum cofactor <=> Guanylyl molybdenum cofactor. Molybdoenzyme molybdenum cofactor + GTP <=> Guanylyl molybdenum cofactor + Diphosphate (R11581, EC 2.7.7.77). Catalysed by molybdenum cofactor guanylyltransferase: SerAS12_4979.
* Molybdoenzyme molybdenum cofactor <=> Cytidylyl molybdenum cofactor. Molybdoenzyme molybdenum cofactor + CTP <=> Cytidylyl molybdenum cofactor + Diphosphate (R11582, EC 2.7.7.76). Catalysed by molybdenum cofactor cytidylyltransferase: SerAS12_4223.
* Ureidoacrylate <=> Aminoacrylate. Ureidoacrylate + H2O <=> Aminoacrylate + Carbamate (R09980, EC 3.5.1.110). Catalysed by ureidoacrylate peracid hydrolase: SerAS12_1767.
* 5-Oxoproline <=> L-Glutamate. ATP + 5-Oxoproline + 2 H2O <=> ADP + Orthophosphate + L-Glutamate (R00251, EC 3.5.2.9). Catalysed by 5-oxoprolinase (ATP-hydrolysing) subunit A: SerAS12_1230; 5-oxoprolinase (ATP-hydrolysing) subunit B: SerAS12_1228; 5-oxoprolinase (ATP-hydrolysing) subunit C: SerAS12_1229.
* Propanoate <=> Propanoyl-CoA. ATP + Propanoate + CoA <=> AMP + Diphosphate + Propanoyl-CoA (R00925, EC 6.2.1.1). Catalysed by acetyl-CoA synthetase: SerAS12_0259.
* Propanoate <=> Propanoyl phosphate. ATP + Propanoate <=> ADP + Propanoyl phosphate (R01353, EC 2.7.2.1). Catalysed by acetate kinase: SerAS12_3515.
* D-Tagatose 6-phosphate <=> D-Tagatose 1,6-bisphosphate. D-Tagatose 6-phosphate + ATP <=> D-Tagatose 1,6-bisphosphate + ADP (R03236, EC 2.7.1.11). Catalysed by 6-phosphofructokinase 1: SerAS12_2212, SerAS12_4904.
* D-Tagatose 6-phosphate <=> D-Tagatose 1,6-bisphosphate. CTP + D-Tagatose 6-phosphate <=> CDP + D-Tagatose 1,6-bisphosphate (R03237, EC 2.7.1.11). Catalysed by 6-phosphofructokinase 1: SerAS12_2212, SerAS12_4904.
* D-Tagatose 6-phosphate <=> D-Tagatose 1,6-bisphosphate. UTP + D-Tagatose 6-phosphate <=> UDP + D-Tagatose 1,6-bisphosphate (R03238, EC 2.7.1.11). Catalysed by 6-phosphofructokinase 1: SerAS12_2212, SerAS12_4904.
* D-Tagatose 6-phosphate <=> D-Tagatose 1,6-bisphosphate. ITP + D-Tagatose 6-phosphate <=> IDP + D-Tagatose 1,6-bisphosphate (R03239, EC 2.7.1.11). Catalysed by 6-phosphofructokinase 1: SerAS12_2212, SerAS12_4904.
* myo-Inositol 4-phosphate <=> myo-Inositol. myo-Inositol 4-phosphate + H2O <=> myo-Inositol + Orthophosphate (R01186, EC 3.1.3.25). Catalysed by myo-inositol-1(or 4)-monophosphatase: SerAS12_3205, SerAS12_3835.
* Glycerone <=> Glycerone phosphate. Phosphoenolpyruvate + Glycerone <=> Pyruvate + Glycerone phosphate (R01012, EC 2.7.1.121). Catalysed by phosphoenolpyruvate---glycerone phosphotransferase subunit DhaK: SerAS12_4388; phosphoenolpyruvate---glycerone phosphotransferase subunit DhaL: SerAS12_4387; phosphoenolpyruvate---glycerone phosphotransferase subunit DhaM: SerAS12_4386.
* Glycerone <=> Glycerol. Glycerol + NAD+ <=> Glycerone + NADH + H+ (R01034, EC 1.1.1.6). Catalysed by glycerol dehydrogenase: SerAS12_4389.
* Putrescine <=> N-Acetylputrescine. Acetyl-CoA + Putrescine <=> CoA + N-Acetylputrescine (R01154, EC 2.3.1.57). Catalysed by diamine N-acetyltransferase: SerAS12_3736.
* 3,4-Dihydroxymandelaldehyde <=> 3,4-Dihydroxyphenylethyleneglycol. 3,4-Dihydroxyphenylethyleneglycol + NAD+ <=> 3,4-Dihydroxymandelaldehyde + NADH + H+ (R04880, EC 1.1.1.1). Catalysed by S-(hydroxymethyl)glutathione dehydrogenase / alcohol dehydrogenase: SerAS12_1526; acetaldehyde dehydrogenase / alcohol dehydrogenase: SerAS12_2735; alcohol dehydrogenase, propanol-preferring: SerAS12_2383.
* Creatinine <=> N-Methylhydantoin. Creatinine + H2O <=> N-Methylhydantoin + Ammonia (R02922, EC 3.5.4.21). Catalysed by cytosine/creatinine deaminase: SerAS12_4687.
* L-Glutamate 5-semialdehyde <=> L-Glutamate. L-Glutamate 5-semialdehyde + NAD+ + H2O <=> L-Glutamate + NADH + H+ (R00245, EC 1.2.1.88). Catalysed by RHH-type transcriptional regulator, proline utilization regulon repressor / proline dehydrogenase / delta 1-pyrroline-5-carboxylate dehydrogenase: SerAS12_3013.
* 3'-Phosphoadenylyl sulfate <=> Adenylyl sulfate. 3'-Phosphoadenylyl sulfate + H2O <=> Adenylyl sulfate + Orthophosphate (R00508, EC 3.1.3.7). Catalysed by 3'(2'), 5'-bisphosphate nucleotidase: SerAS12_0394.
* D-Galactose <=> D-Tagatose (R13545, EC 5.3.1.4). Catalysed by L-arabinose isomerase: SerAS12_2193.
* Lactose <=> alpha-D-Glucose + D-Galactose. Lactose + H2O <=> alpha-D-Glucose + D-Galactose (R01678, EC 3.2.1.23). Catalysed by beta-galactosidase: SerAS12_3260.
* Raffinose <=> Sucrose. Raffinose + H2O <=> D-Galactose + Sucrose (R01103, EC 3.2.1.22). Catalysed by alpha-galactosidase: SerAS12_3178.
* Raffinose <=> Melibiose. Raffinose + H2O <=> Melibiose + D-Fructose (R02410, EC 3.2.1.26). Catalysed by beta-fructofuranosidase: SerAS12_2026, SerAS12_4351.
* Melibiose <=> D-Glucose. Melibiose + H2O <=> D-Galactose + D-Glucose (R01101, EC 3.2.1.22). Catalysed by alpha-galactosidase: SerAS12_3178.
* Stachyose <=> D-Gal alpha 1->6D-Gal alpha 1->6D-Glucose. Stachyose + H2O <=> D-Gal alpha 1->6D-Gal alpha 1->6D-Glucose + D-Fructose (R03635, EC 3.2.1.26). Catalysed by beta-fructofuranosidase: SerAS12_2026, SerAS12_4351.
* D-Gal alpha 1->6D-Gal alpha 1->6D-Glucose <=> D-Galactose. D-Gal alpha 1->6D-Gal alpha 1->6D-Glucose + H2O <=> D-Galactose + Melibiose (R05549, EC 3.2.1.22). Catalysed by alpha-galactosidase: SerAS12_3178.
* Raffinose <=> Stachyose. Stachyose + H2O <=> Raffinose + D-Galactose (R03634, EC 3.2.1.22). Catalysed by alpha-galactosidase: SerAS12_3178.
* sn-Glycerol 3-phosphate <=> Glycerone phosphate. sn-Glycerol 3-phosphate + NAD+ <=> Glycerone phosphate + NADH + H+ (R00842, EC 1.1.1.94). Catalysed by glycerol-3-phosphate dehydrogenase (NAD(P)+): SerAS12_4913.
* sn-Glycerol 3-phosphate <=> Glycerone phosphate. sn-Glycerol 3-phosphate + NADP+ <=> Glycerone phosphate + NADPH + H+ (R00844, EC 1.1.1.94). Catalysed by glycerol-3-phosphate dehydrogenase (NAD(P)+): SerAS12_4913.
* sn-Glycerol 3-phosphate <=> Glycerol. ATP + Glycerol <=> ADP + sn-Glycerol 3-phosphate (R00847, EC 2.7.1.30). Catalysed by glycerol kinase: SerAS12_4895.
* sn-Glycerol 3-phosphate <=> Glycerone phosphate. sn-Glycerol 3-phosphate + FAD <=> Glycerone phosphate + FADH2 (R00848, EC 1.1.5.3). Catalysed by glycerol-3-phosphate dehydrogenase: SerAS12_0162, SerAS12_4735; glycerol-3-phosphate dehydrogenase subunit B: SerAS12_0163; glycerol-3-phosphate dehydrogenase subunit C: SerAS12_0164.
* sn-Glycerol 3-phosphate <=> 1-Acyl-sn-glycerol 3-phosphate. Acyl phosphate + sn-Glycerol 3-phosphate <=> 1-Acyl-sn-glycerol 3-phosphate + Orthophosphate (R12241, EC 2.3.1.275). Catalysed by acyl phosphate:glycerol-3-phosphate acyltransferase: SerAS12_4405.
* 1-Organyl-2-lyso-sn-glycero-3-phosphocholine <=> 1-Radyl-2-acyl-sn-glycero-3-phosphocholine. 1-Radyl-2-acyl-sn-glycero-3-phosphocholine + H2O <=> 1-Organyl-2-lyso-sn-glycero-3-phosphocholine + Carboxylate (R07387, EC 3.1.1.4). Catalysed by phospholipase A1/A2: SerAS12_0153.
* 1,2-Diacyl-sn-glycerol <=> Phosphatidate. ATP + 1,2-Diacyl-sn-glycerol <=> ADP + Phosphatidate (R02240, EC 2.7.1.107). Catalysed by diacylglycerol kinase (ATP): SerAS12_4566.
* N-Acetyl-D-glucosamine 6-phosphate <=> D-Glucosamine 6-phosphate. N-Acetyl-D-glucosamine 6-phosphate + H2O <=> D-Glucosamine 6-phosphate + Acetate (R02059, EC 3.5.1.25). Catalysed by N-acetylglucosamine-6-phosphate deacetylase: SerAS12_1198.
* N-Acetyl-D-glucosamine 6-phosphate <=> N-Acetylmuramic acid 6-phosphate. (R)-Lactate + N-Acetyl-D-glucosamine 6-phosphate <=> N-Acetylmuramic acid 6-phosphate + H2O (R08555, EC 4.2.1.126). Catalysed by N-acetylmuramic acid 6-phosphate etherase: SerAS12_3853.
* 3-(Methylthio)propanoate <=> 1,2-Dihydroxy-5-(methylthio)pent-1-en-3-one. 1,2-Dihydroxy-5-(methylthio)pent-1-en-3-one + Oxygen <=> 3-(Methylthio)propanoate + Formate + CO (R07363, EC 1.13.11.53). Catalysed by 1,2-dihydroxy-3-keto-5-methylthiopentene dioxygenase: SerAS12_0868.
* Lactosylceramide <=> Globotriaosylceramide. H2O + Globotriaosylceramide <=> D-Galactose + Lactosylceramide (R05961, EC 3.2.1.22). Catalysed by alpha-galactosidase: SerAS12_3178.
* Globotriaosylceramide <=> Globoside. H2O + Globoside <=> N-Acetyl-D-galactosamine + Globotriaosylceramide (R05963, EC 3.2.1.52). Catalysed by hexosaminidase: SerAS12_0479, SerAS12_1204.
* GM3 <=> GM2. GM2 + H2O <=> GM3 + N-Acetyl-D-galactosamine (R06004, EC 3.2.1.52). Catalysed by hexosaminidase: SerAS12_0479, SerAS12_1204.
* Ethanolamine <=> Acetaldehyde. Ethanolamine <=> Acetaldehyde + Ammonia (R00749, EC 4.3.1.7). Catalysed by ethanolamine ammonia-lyase large subunit: SerAS12_3630; ethanolamine ammonia-lyase small subunit: SerAS12_3629.
* CDP-diacylglycerol <=> Phosphatidylglycerophosphate. CDP-diacylglycerol + sn-Glycerol 3-phosphate <=> CMP + Phosphatidylglycerophosphate (R01801, EC 2.7.8.5). Catalysed by CDP-diacylglycerol---glycerol-3-phosphate 3-phosphatidyltransferase: SerAS12_1799.
* Phosphatidylglycerophosphate <=> Phosphatidylglycerol. Phosphatidylglycerophosphate + H2O <=> Phosphatidylglycerol + Orthophosphate (R02029, EC 3.1.3.27). Catalysed by phosphatidylglycerophosphatase A: SerAS12_0989; phosphatidylglycerophosphatase B: SerAS12_2648.
* Cardiolipin <=> Phosphatidylglycerol. 2 Phosphatidylglycerol <=> Cardiolipin + Glycerol (R07390, EC 2.7.8.-). Catalysed by cardiolipin synthase A/B: SerAS12_2726.
* D-Glucose 6-phosphate <=> D-Glucose. ATP + D-Glucose <=> ADP + D-Glucose 6-phosphate (R00299, EC 2.7.1.2). Catalysed by glucokinase: SerAS12_3601.
* D-Glucose 6-phosphate <=> D-Fructose 6-phosphate (R00771, EC 5.3.1.9). Catalysed by glucose-6-phosphate isomerase: SerAS12_4580.
* Lactosylceramide <=> Glucosylceramide. Lactosylceramide + H2O <=> Glucosylceramide + D-Galactose (R03355, EC 3.2.1.23). Catalysed by beta-galactosidase: SerAS12_3260.
* Lactosylceramide sulfate <=> Gangliotriaosylceramide-II3 sulfate. Gangliotriaosylceramide-II3 sulfate + H2O <=> Lactosylceramide sulfate + N-Acetyl-D-galactosamine (R12963, EC 3.2.1.52). Catalysed by hexosaminidase: SerAS12_0479, SerAS12_1204.
* Glutathione <=> Cys-Gly. Glutathione + H2O <=> Cys-Gly + L-Glutamate (R00494, EC 3.4.19.13). Catalysed by gamma-glutamyltranspeptidase / glutathione hydrolase: SerAS12_0975.
* Cys-Gly <=> Glycine + L-Cysteine. Cys-Gly + H2O <=> L-Cysteine + Glycine (R00899, EC 3.4.11.1, 3.4.11.2, 3.4.11.23, 3.4.13.-). Catalysed by leucyl aminopeptidase: SerAS12_0496; aminopeptidase N: SerAS12_1706; dipeptidase D: SerAS12_0888; PepB aminopeptidase: SerAS12_3825.
* Glutathione <=> (5-L-Glutamyl)-L-amino acid. Glutathione + L-Amino acid <=> Cys-Gly + (5-L-Glutamyl)-L-amino acid (R01262, EC 2.3.2.2). Catalysed by gamma-glutamyltranspeptidase / glutathione hydrolase: SerAS12_0975.
* Glutathione <=> R-S-Glutathione. RX + Glutathione <=> Halide + R-S-Glutathione (R03522, EC 2.5.1.18). Catalysed by glutathione S-transferase: SerAS12_1417, SerAS12_1595, SerAS12_1659, SerAS12_2162, SerAS12_3166, SerAS12_4297, SerAS12_4412, SerAS12_4539.
* R-S-Glutathione <=> R-S-Cysteinylglycine. R-S-Glutathione + H2O <=> R-S-Cysteinylglycine + L-Glutamate (R03916, EC 2.3.2.2). Catalysed by gamma-glutamyltranspeptidase / glutathione hydrolase: SerAS12_0975.
* R-S-Cysteinylglycine <=> S-Substituted L-cysteine. R-S-Cysteinylglycine + H2O <=> S-Substituted L-cysteine + Glycine (R04951, EC 3.4.11.1, 3.4.11.2, 3.4.11.23, 3.4.13.-). Catalysed by leucyl aminopeptidase: SerAS12_0496; aminopeptidase N: SerAS12_1706; dipeptidase D: SerAS12_0888; PepB aminopeptidase: SerAS12_3825.
* Glutathione disulfide <=> Glutathione. 2 Glutathione + NADP+ <=> Glutathione disulfide + NADPH + H+ (R00115, EC 1.8.1.7). Catalysed by glutathione reductase (NADPH): SerAS12_4806.
* Glutathione <=> 5-Oxoproline + Cys-Gly. Glutathione <=> Cys-Gly + 5-Oxoproline (R11861, EC 4.3.2.7). Catalysed by glutathione-specific gamma-glutamylcyclotransferase: SerAS12_3001.
* Glutathione disulfide <=> Glutathione. Hydrogen peroxide + 2 Glutathione <=> Glutathione disulfide + 2 H2O (R00274, EC 1.11.1.9). Catalysed by glutathione peroxidase: SerAS12_2094, SerAS12_2113.
* Glutathione disulfide <=> Glutathione. 2 Glutathione + ROOH <=> Glutathione disulfide + H2O + ROH (R12578, EC 1.11.1.27). Catalysed by glutathione-dependent peroxiredoxin: SerAS12_4871.
* L-Fucono-1,5-lactone <=> L-Fuconate. L-Fucono-1,5-lactone + H2O <=> L-Fuconate (R10689, EC 3.1.1.120). Catalysed by L-fucono-1,5-lactonase: SerAS12_0577.
* Peptide <=> L-Proline. Peptide + H2O <=> L-Proline + Peptide (R00135, EC 3.4.11.5). Catalysed by proline iminopeptidase: SerAS12_1889.
* Pyridoxal <=> Pyridoxal phosphate. Pyridoxal phosphate + H2O <=> Pyridoxal + Orthophosphate (R00173, EC 3.1.3.74). Catalysed by pyridoxal phosphatase: SerAS12_1274; sugar-phosphatase / pyridoxal phosphatase: SerAS12_0158.
* 4-Hydroxy-2-oxoglutarate <=> Glyoxylate. 4-Hydroxy-2-oxoglutarate <=> Pyruvate + Glyoxylate (R00470, EC 4.1.3.42). Catalysed by 2-dehydro-3-deoxyphosphogluconate aldolase / (4S)-4-hydroxy-2-oxoglutarate aldolase: SerAS12_2860, SerAS12_4598.
* L-Asparagine <=> L-Aspartate. ATP + L-Aspartate + Ammonia <=> AMP + Diphosphate + L-Asparagine (R00483, EC 6.3.1.1). Catalysed by aspartate--ammonia ligase: SerAS12_4992.
* L-Asparagine <=> L-Aspartate. L-Asparagine + H2O <=> L-Aspartate + Ammonia (R00485, EC 3.5.1.1). Catalysed by L-asparaginase: SerAS12_1676, SerAS12_2462, SerAS12_2755; L-asparaginase / beta-aspartyl-peptidase: SerAS12_1518.
* L-Asparagine <=> L-Aspartate. ATP + L-Aspartate + L-Glutamine + H2O <=> AMP + Diphosphate + L-Asparagine + L-Glutamate (R00578, EC 6.3.5.4). Catalysed by asparagine synthase (glutamine-hydrolysing): SerAS12_1194.
* ITP <=> IDP. ITP + H2O <=> IDP + Orthophosphate (R00719, EC 3.6.1.73). Catalysed by inosine/xanthosine triphosphatase: SerAS12_0617.
* ITP <=> IMP. ITP + H2O <=> IMP + Diphosphate (R00720, EC 3.6.1.66). Catalysed by XTP/dITP diphosphohydrolase: SerAS12_4238; nucleoside triphosphate diphosphatase: SerAS12_0728.
* ITP <=> IDP. ATP + IDP <=> ADP + ITP (R00722, EC 2.7.4.6). Catalysed by nucleoside-diphosphate kinase: SerAS12_3818.
* Ethanol <=> Acetaldehyde. Ethanol + NADP+ <=> Acetaldehyde + NADPH + H+ (R00746, EC 1.1.1.2). Catalysed by alcohol dehydrogenase (NADP+): SerAS12_4545.
* Ethanol <=> Acetaldehyde. Ethanol + NAD+ <=> Acetaldehyde + NADH + H+ (R00754, EC 1.1.1.1). Catalysed by S-(hydroxymethyl)glutathione dehydrogenase / alcohol dehydrogenase: SerAS12_1526; acetaldehyde dehydrogenase / alcohol dehydrogenase: SerAS12_2735; alcohol dehydrogenase, propanol-preferring: SerAS12_2383.
* Maltose 6'-phosphate <=> D-Glucose 6-phosphate. H2O + Maltose 6'-phosphate <=> D-Glucose + D-Glucose 6-phosphate (R00838, EC 3.2.1.122). Catalysed by maltose-6'-phosphate glucosidase: SerAS12_2258, SerAS12_3822.
* D-Ribose <=> D-Ribose 5-phosphate. ATP + D-Ribose <=> ADP + D-Ribose 5-phosphate (R01051, EC 2.7.1.15). Catalysed by ribokinase: SerAS12_4732, SerAS12_4984.
* ADP-ribose <=> D-Ribose 5-phosphate. ADP-ribose + H2O <=> AMP + D-Ribose 5-phosphate (R01054, EC 3.6.1.13, 3.6.1.-). Catalysed by ADP-ribose diphosphatase: SerAS12_4383; ADP compounds hydrolase: SerAS12_4705.
* Butanal <=> Butanoyl-CoA. Butanal + CoA + NAD+ <=> Butanoyl-CoA + NADH + H+ (R01172, EC 1.2.1.10). Catalysed by acetaldehyde dehydrogenase / alcohol dehydrogenase: SerAS12_2735.
* 2-Oxosuccinamate <=> Oxaloacetate. 2-Oxosuccinamate + H2O <=> Oxaloacetate + Ammonia (R00348, EC 3.5.1.3). Catalysed by omega-amidase: SerAS12_0864, SerAS12_4278.
* Phenyllactate <=> Phenylpyruvate. Phenyllactate + NAD+ <=> Phenylpyruvate + NADH + H+ (R01370, EC 1.1.1.237). Catalysed by hydroxycarboxylate dehydrogenase B: SerAS12_1961.
* Phenyllactate <=> Phenylpyruvate. Phenyllactate + NADP+ <=> Phenylpyruvate + NADPH + H+ (R01371, EC 1.1.1.237). Catalysed by hydroxycarboxylate dehydrogenase B: SerAS12_1961.
* 5-Methylcytosine <=> Thymine. 5-Methylcytosine + H2O <=> Thymine + Ammonia (R01411, EC 3.5.4.1). Catalysed by cytosine/creatinine deaminase: SerAS12_4687.
* 1,4-beta-D-Xylan <=> D-Xylose. D-Xylose + 1,4-beta-D-Xylan <=> 1,4-beta-D-Xylan + H2O (R01433, EC 3.2.1.37). Catalysed by xylan 1,4-beta-xylosidase: SerAS12_2183.
* D-Xylose <=> D-Xylulose (R01432, EC 5.3.1.5). Catalysed by xylose isomerase: SerAS12_0058.
* Cob(I)alamin <=> Cobamide coenzyme. ATP + Cob(I)alamin <=> Triphosphate + Cobamide coenzyme (R01492, EC 2.5.1.17). Catalysed by cob(I)alamin adenosyltransferase: SerAS12_2656.
* Deoxycytidine <=> dCMP. dCMP + H2O <=> Deoxycytidine + Orthophosphate (R01664, EC 3.1.3.5, 3.1.3.89). Catalysed by 5'-nucleotidase: SerAS12_1196; 5'/3'-nucleotidase: SerAS12_0753; 5'-nucleotidase: SerAS12_3444; 5'-deoxynucleotidase: SerAS12_3510; 5'-nucleotidase / UDP-sugar diphosphatase: SerAS12_1075.
* Pyridoxal <=> Pyridoxine. Pyridoxine + NADP+ <=> Pyridoxal + NADPH + H+ (R01708, EC 1.1.1.65). Catalysed by pyridoxine 4-dehydrogenase: SerAS12_3886.
* Pyridoxal <=> Pyridoxamine. Pyridoxamine + H2O + Oxygen <=> Pyridoxal + Ammonia + Hydrogen peroxide (R01710, EC 1.4.3.5). Catalysed by pyridoxamine 5'-phosphate oxidase: SerAS12_2159.
* Pyridoxal <=> Pyridoxine. Pyridoxine + Oxygen <=> Pyridoxal + Hydrogen peroxide (R01711, EC 1.4.3.5). Catalysed by pyridoxamine 5'-phosphate oxidase: SerAS12_2159.
* (R)-S-Lactoylglutathione <=> (R)-Lactate. (R)-S-Lactoylglutathione + H2O <=> Glutathione + (R)-Lactate (R01736, EC 3.1.2.6). Catalysed by hydroxyacylglutathione hydrolase: SerAS12_0833, SerAS12_1699.
* 2-Keto-D-gluconic acid <=> D-Gluconic acid. D-Gluconic acid + NADP+ <=> 2-Keto-D-gluconic acid + NADPH + H+ (R01739, EC 1.1.1.215). Catalysed by glyoxylate/hydroxypyruvate/2-ketogluconate reductase: SerAS12_0017.
* 2-Keto-D-gluconic acid <=> D-Gluconic acid. D-Gluconic acid + FAD <=> 2-Keto-D-gluconic acid + FADH2 (R01741, EC 1.1.99.3). Catalysed by gluconate 2-dehydrogenase alpha chain: SerAS12_2077; gluconate 2-dehydrogenase gamma chain: SerAS12_2076; gluconate 2-dehydrogenase (acceptor) , cytochrome c subunit: SerAS12_2078.
* O-Acetyl-L-homoserine <=> L-Homoserine. Acetyl-CoA + L-Homoserine <=> CoA + O-Acetyl-L-homoserine (R01776, EC 2.3.1.31). Catalysed by homoserine O-succinyltransferase/O-acetyltransferase: SerAS12_4602.
* Quinate <=> 3-Dehydroquinate. Quinate + NAD+ <=> 3-Dehydroquinate + NADH + H+ (R01872, EC 1.1.1.24). Catalysed by quinate/shikimate dehydrogenase (NAD+): SerAS12_2493.
* Quinate <=> 3-Dehydroquinate. Quinate + PQQ <=> PQQH2 + 3-Dehydroquinate (R01873, EC 1.1.5.8). Catalysed by quinate dehydrogenase (quinone): SerAS12_2394.
* O-Acetyl-L-homoserine <=> L-Homocysteine. O-Acetyl-L-homoserine + Thiosulfate + Thioredoxin + H+ <=> L-Homocysteine + Sulfite + Thioredoxin disulfide + Acetate (R02026). Catalysed by cystathionine gamma-synthase: SerAS12_4883.
* Mannitol <=> D-Mannitol 1-phosphate. D-Mannitol 1-phosphate + H2O <=> Mannitol + Orthophosphate (R02167, EC 3.1.3.22). Catalysed by mannitol-1-/sugar-/sorbitol-6-phosphatase: SerAS12_3512; mannitol-1-/sugar-/sorbitol-6-/2-deoxyglucose-6-phosphatase: SerAS12_2065.
* D-Mannitol 1-phosphate <=> D-Fructose 6-phosphate. D-Mannitol 1-phosphate + NAD+ <=> D-Fructose 6-phosphate + NADH + H+ (R00758, EC 1.1.1.17). Catalysed by mannitol-1-phosphate 5-dehydrogenase: SerAS12_0032.
* (S)-Lactaldehyde <=> Methylglyoxal. (S)-Lactaldehyde + NAD+ <=> Methylglyoxal + NADH + H+ (R10715, EC 1.1.1.6). Catalysed by glycerol dehydrogenase: SerAS12_4389.
* Arachidonate <=> Phosphatidylcholine. Phosphatidylcholine + H2O <=> 1-Acyl-sn-glycero-3-phosphocholine + Arachidonate (R01317, EC 3.1.1.4). Catalysed by phospholipase A1/A2: SerAS12_0153.
* Nicotinamide-beta-riboside <=> Nicotinamide. Nicotinamide-beta-riboside + Orthophosphate <=> Nicotinamide + alpha-D-Ribose 1-phosphate (R02294, EC 2.4.2.1). Catalysed by purine-nucleoside phosphorylase: SerAS12_4371; purine-nucleoside phosphorylase: SerAS12_0604.
* Nicotinamide-beta-riboside <=> Nicotinamide D-ribonucleotide. Nicotinamide D-ribonucleotide + H2O <=> Nicotinamide-beta-riboside + Orthophosphate (R02323, EC 3.1.3.5). Catalysed by 5'-nucleotidase: SerAS12_1196; 5'/3'-nucleotidase: SerAS12_0753; 5'-nucleotidase / UDP-sugar diphosphatase: SerAS12_1075.
* Nicotinamide D-ribonucleotide <=> NAD+. NAD+ + H2O <=> AMP + Nicotinamide D-ribonucleotide (R00103, EC 3.6.1.22, 3.6.1.9). Catalysed by NAD+ diphosphatase: SerAS12_0248; nucleoside triphosphate diphosphatase: SerAS12_0728.
* Nicotinamide D-ribonucleotide <=> NAD+. ATP + Nicotinamide D-ribonucleotide <=> Diphosphate + NAD+ (R00137, EC 2.7.7.1, 2.7.7.18). Catalysed by nicotinate-nucleotide adenylyltransferase: SerAS12_1176; HTH-type transcriptional regulator, transcriptional repressor of NAD biosynthesis genes: SerAS12_0608.
* Nicotinamide D-ribonucleotide <=> Nicotinate D-ribonucleotide. Nicotinamide D-ribonucleotide + H2O <=> Nicotinate D-ribonucleotide + Ammonia (R02322, EC 3.5.1.42). Catalysed by nicotinamide-nucleotide amidase: SerAS12_0764.
* Nicotinamide-beta-riboside <=> Nicotinamide D-ribonucleotide. ATP + Nicotinamide-beta-riboside <=> ADP + Nicotinamide D-ribonucleotide (R02324, EC 2.7.1.22). Catalysed by HTH-type transcriptional regulator, transcriptional repressor of NAD biosynthesis genes: SerAS12_0608.
* L-Rhamnonate <=> 2-Dehydro-3-deoxy-L-rhamnonate. L-Rhamnonate <=> 2-Dehydro-3-deoxy-L-rhamnonate + H2O (R03774, EC 4.2.1.90). Catalysed by L-rhamnonate dehydratase: SerAS12_4299.
* 2,4-Diketo-3-deoxy-L-fuconate <=> (S)-Lactate. 2,4-Diketo-3-deoxy-L-fuconate + H2O <=> (S)-Lactate + Pyruvate (R10691, EC 3.7.1.26). Catalysed by 2,4-didehydro-3-deoxy-L-rhamnonate hydrolase: SerAS12_0575.
* Deoxycytidine <=> Deoxyuridine. Deoxycytidine + H2O <=> Deoxyuridine + Ammonia (R02485, EC 3.5.4.5). Catalysed by cytidine deaminase: SerAS12_1537.
* Deoxyuridine <=> dUMP. ATP + Deoxyuridine <=> ADP + dUMP (R02099, EC 2.7.1.21). Catalysed by thymidine kinase: SerAS12_2736.
* Deoxyuridine <=> dUMP. dUMP + H2O <=> Deoxyuridine + Orthophosphate (R02102, EC 3.1.3.5, 3.1.3.89). Catalysed by 5'-nucleotidase: SerAS12_1196; 5'/3'-nucleotidase: SerAS12_0753; 5'-nucleotidase: SerAS12_3444; 5'-deoxynucleotidase: SerAS12_3510; 5'-nucleotidase / UDP-sugar diphosphatase: SerAS12_1075.
* Deoxyuridine <=> Uracil. Deoxyuridine + Orthophosphate <=> Uracil + 2-Deoxy-D-ribose 1-phosphate (R02484, EC 2.4.2.3, 2.4.2.4, 2.4.2.1). Catalysed by uridine phosphorylase: SerAS12_0200; thymidine phosphorylase: SerAS12_0602; purine-nucleoside phosphorylase: SerAS12_4371; purine-nucleoside phosphorylase: SerAS12_0604.
* (R)-Lactaldehyde <=> Methylglyoxal. (R)-Lactaldehyde + NAD+ <=> Methylglyoxal + NADH + H+ (R02527, EC 1.1.1.79). Catalysed by glyoxylate/hydroxypyruvate reductase: SerAS12_1881.
* (R)-S-Lactoylglutathione <=> Methylglyoxal. (R)-S-Lactoylglutathione <=> Glutathione + Methylglyoxal (R02530, EC 4.4.1.5). Catalysed by lactoylglutathione lyase: SerAS12_0923, SerAS12_2141.
* Mannitol <=> D-Mannitol 1-phosphate. Protein N(pi)-phospho-L-histidine + Mannitol <=> Protein histidine + D-Mannitol 1-phosphate (R02704, EC 2.7.1.197). Catalysed by mannitol PTS system EIICBA or EIICB component: SerAS12_0031.
* beta-D-Fructose 6-phosphate <=> alpha-D-Glucose 6-phosphate. alpha-D-Glucose 6-phosphate <=> beta-D-Fructose 6-phosphate (R02740, EC 5.3.1.9). Catalysed by glucose-6-phosphate isomerase: SerAS12_4580.
* 2-Deoxy-D-ribose 1-phosphate <=> 2-Deoxy-D-ribose 5-phosphate (R02749, EC 5.4.2.7). Catalysed by phosphopentomutase: SerAS12_0603.
* 2-Deoxy-D-ribose 5-phosphate <=> D-Glyceraldehyde 3-phosphate. 2-Deoxy-D-ribose 5-phosphate <=> D-Glyceraldehyde 3-phosphate + Acetaldehyde (R01066, EC 4.1.2.4). Catalysed by deoxyribose-phosphate aldolase: SerAS12_0601, SerAS12_1605.
* 2-Deoxy-D-ribose 5-phosphate <=> Deoxyribose. 2-Deoxy-D-ribose 5-phosphate + ADP <=> Deoxyribose + ATP (R02750, EC 2.7.1.15). Catalysed by ribokinase: SerAS12_4732, SerAS12_4984.
* 3-Oxoacyl-[acyl-carrier protein] <=> (3R)-3-Hydroxyacyl-[acyl-carrier protein]. (3R)-3-Hydroxyacyl-[acyl-carrier protein] + NADP+ <=> 3-Oxoacyl-[acyl-carrier protein] + NADPH + H+ (R02767, EC 1.1.1.100). Catalysed by 3-oxoacyl-[acyl-carrier protein] reductase: SerAS12_0087, SerAS12_0559, SerAS12_0826, SerAS12_1851, SerAS12_3922, SerAS12_4280, SerAS12_4542.
* (3R)-3-Hydroxyacyl-[acyl-carrier protein] <=> trans-2,3-Dehydroacyl-[acyl-carrier protein]. (3R)-3-Hydroxyacyl-[acyl-carrier protein] <=> trans-2,3-Dehydroacyl-[acyl-carrier protein] + H2O (R10208, EC 4.2.1.59). Catalysed by 3-hydroxyacyl-[acyl-carrier protein] dehydratase / trans-2-decenoyl-[acyl-carrier protein] isomerase: SerAS12_1723; 3-hydroxyacyl-[acyl-carrier-protein] dehydratase: SerAS12_2362, SerAS12_3969.
* UDP-N-acetylmuramoyl-L-alanine <=> UDP-N-acetylmuramoyl-L-alanyl-D-glutamate. ATP + UDP-N-acetylmuramoyl-L-alanine + D-Glutamate <=> ADP + Orthophosphate + UDP-N-acetylmuramoyl-L-alanyl-D-glutamate (R02783, EC 6.3.2.9). Catalysed by UDP-N-acetylmuramoylalanine--D-glutamate ligase: SerAS12_0693.
